One subsystem of AGORA 1.03 Bacillus pseudofirmus OF4, a genome-scale metabolic model of Bacillus pseudofirmus OF4: 3 reactions and 1 gene.

1. Myo-Inositol 1-Phosphatase, EC 3.1.3.25
   H2O + 1D-myo-inositol 1-phosphate(2-) -> myo-inositol + phosphate  (cytosol)
   Genes: g.1270.peg.1448

2. Myo-Inositol 3-Phosphatase, EC 3.1.3.25
   H2O + 1D-myo-inositol 3-phosphate(2-) -> myo-inositol + phosphate  (cytosol)
   Genes: g.1270.peg.1448

3. Myo-Inositol 4-Phosphatase, EC 3.1.3.25
   H2O + 1D-myo-inositol 4-phosphate(2-) -> myo-inositol + phosphate  (cytosol)
   Genes: g.1270.peg.1448

Subsystem: Inositol phosphate metabolism